ammonia assimilation cycle II in an organism or community that the file does not name
Subsystem of BO (cumbof/muODE), a genome-scale metabolic model of an organism or community that the file does not name. It holds 5 reactions and 7 genes.

1. glutamine synthetase, putative (rxn31278_c0), EC 6.3.1.2
   ATP + NH3 + Undecaprenyl-diphospho-N-acetylmuramoyl-(N-acetylglucosamine)-L-alanyl-D-glutamyl-L-lysyl-D-alanyl-D-alanine → H+ + ADP + Phosphate + Undecaprenyl-diphospho-N-acetylmuramoyl-(N-acetylglucosamine)-L-alanyl-D-glutaminyl-L-lysyl-D-alanyl-D-alanine  (cytosol)
   Genes: CP012938_1_1185 or CP012938_1_4505

2. glutamine synthetase, putative (rxn31279_c0), EC 6.3.1.2
   ATP + NH3 + Undecaprenyl-diphospho-N-acetylmuramoyl--N-acetylglucosamine-L-ala-D-glu-meso-2-6-diaminopimeloyl-D-ala-D-ala → H+ + ADP + Phosphate + Undecaprenyl-diphospho-N-acetylmuramoyl-(N-acetylglucosamine)-L-alanyl-D-glutaminyl-meso-2,6-diaminopimeloyl-D-alanyl-D-alanine  (cytosol)
   Genes: CP012938_1_1185 or CP012938_1_4505

3. L-Glutamate:NADP+ oxidoreductase (deaminating) (rxn00184_c0), EC 1.4.1.3, 1.4.1.4
   H2O + NADP + L-Glutamate ⇌ H+ + NADPH + 2-Oxoglutarate + NH3  (cytosol)
   Genes: (CP012938_1_1175 and (CP012938_1_1176 or CP012938_1_4466)) or CP012938_1_1989 or CP012938_1_2010

4. L-Glutamate:ferredoxin oxidoreductase (transaminating) (rxn05760_c0), EC 1.4.7.1
   2 H+ + 2-Oxoglutarate + L-Glutamine + 2 Reducedferredoxin → 2 L-Glutamate + 2 Oxidizedferredoxin  (cytosol)
   Genes: CP012938_1_1175

5. L-Glutamate:ammonia ligase (ADP-forming) (rxn00187_c0), EC 6.3.1.2
   ATP + L-Glutamate + NH3 → H+ + ADP + Phosphate + L-Glutamine  (cytosol)
   Genes: CP012938_1_1185 or CP012938_1_4505

Genes: CP012938_1_1175, CP012938_1_1176, CP012938_1_4466, CP012938_1_1989, CP012938_1_2010, CP012938_1_1185, CP012938_1_4505